EMBL GEMs Peptoniphilus grossensis 35 6 1: Glycerophospholipid metabolism
Organism: Peptoniphilus grossensis 35 6 1
81 reactions and 7 genes.
The model file names no subsystems; reactions are grouped by the subsystem or pathway that their identifiers have in BiGG, VMH, KEGG or MetaCyc, so a group may be only a fragment of its pathway.

reaction | equation | compartment | EC | gene rule | PMID
2AGPEAT120: 2-acyl-glycerophospho-ethanolamine acyltransferase (n-C12:0) | 2-Acyl-sn-glycero-3-phosphoethanolamine (n-C12:0) + ATP + Dodecanoate (n-C12:0) → AMP + Phosphatidylethanolamine (didodecanoyl, n-C12:0) + Diphosphate | cytosol | - | - | -
2AGPEAT141: 2-acyl-glycerophospho-ethanolamine acyltransferase (n-C14:1) | 2-Acyl-sn-glycero-3-phosphoethanolamine (n-C14:1) + ATP + Tetradecenoate (n-C14:1) → AMP + Phosphatidylethanolamine (ditetradec-7-enoyl, n-C14:1) + Diphosphate | cytosol | - | - | -
DAGK120: Diacylglycerol kinase (n-C12:0) | 1,2-Diacyl-sn-glycerol (didodecanoyl, n-C12:0) + ATP → ADP + H+ + 1,2-didodecanoyl-sn-glycerol 3-phosphate | cytosol | - | WP_075658935.1 | -
DASYN120: CDP-diacylglycerol synthetase (n-C12:0) | CTP + H+ + 1,2-didodecanoyl-sn-glycerol 3-phosphate → CDP-1,2-didodecanoylglycerol + Diphosphate | cytosol | 2.7.7.41 | WP_075659195.1 or WP_075660364.1 | -
PGSA120: Phosphatidylglycerol synthase (n-C12:0) | CDP-1,2-didodecanoylglycerol + Glycerol 3-phosphate → CMP + H+ + Phosphatidylglycerophosphate (didodecanoyl, n-C12:0) | cytosol | 2.7.8.5 | WP_075658756.1 | -
DAGK140: Diacylglycerol kinase (n-C14:0) | 1,2-Diacyl-sn-glycerol (ditetradecanoyl, n-C14:0) + ATP → ADP + H+ + 1,2-ditetradecanoyl-sn-glycerol 3-phosphate | cytosol | - | WP_075658935.1 | -
DASYN140: CDP-diacylglycerol synthetase (n-C14:0) | CTP + H+ + 1,2-ditetradecanoyl-sn-glycerol 3-phosphate → CDP-1,2-ditetradecanoylglycerol + Diphosphate | cytosol | 2.7.7.41 | WP_075659195.1 or WP_075660364.1 | -
PGSA140: Phosphatidylglycerol synthase (n-C14:0) | CDP-1,2-ditetradecanoylglycerol + Glycerol 3-phosphate → CMP + H+ + Phosphatidylglycerophosphate (ditetradecanoyl, n-C14:0) | cytosol | - | WP_075658756.1 | -
PGPP140: Phosphatidylglycerol phosphate phosphatase (n-C14:0) | H2O + Phosphatidylglycerophosphate (ditetradecanoyl, n-C14:0) → Phosphatidylglycerol (ditetradecanoyl, n-C14:0) + Phosphate | cytosol | - | - | -
DAGK160: Diacylglycerol kinase (n-C16:0) | 1,2-Diacyl-sn-glycerol (dihexadecanoyl, n-C16:0) + ATP → ADP + H+ + 1,2-dihexadecanoyl-sn-glycerol 3-phosphate | cytosol | 2.7.1.107 | WP_075658935.1 | -
DASYN160: CDP-diacylglycerol synthetase (n-C16:0) | CTP + H+ + 1,2-dihexadecanoyl-sn-glycerol 3-phosphate → CDP-1,2-dihexadecanoylglycerol + Diphosphate | cytosol | 2.7.7.41 | WP_075659195.1 or WP_075660364.1 | -
CDPPT160 | CDP-1,2-dihexadecanoylglycerol + Myo-Inositol → CMP + H+ + Phosphatidyl 1D myo inositol | cytosol | - | - | -
PGSA160: Phosphatidylglycerol synthase (n-C16:0) | CDP-1,2-dihexadecanoylglycerol + Glycerol 3-phosphate → CMP + H+ + Phosphatidylglycerophosphate (dihexadecanoyl, n-C16:0) | cytosol | 2.7.8.5 | WP_075658756.1 | -
PGPP160: Phosphatidylglycerol phosphate phosphatase (n-C16:0) | H2O + Phosphatidylglycerophosphate (dihexadecanoyl, n-C16:0) → Phosphatidylglycerol (dihexadecanoyl, n-C16:0) + Phosphate | cytosol | 3.1.3.27 | - | -
DAGK161: Diacylglycerol kinase (n-C16:1) | 1,2-Diacyl-sn-glycerol (dihexadec-9-enoyl, n-C16:1) + ATP → ADP + H+ + 1,2-dihexadec-9-enoyl-sn-glycerol 3-phosphate | cytosol | - | WP_075658935.1 | -
DASYN161: CDP-diacylglycerol synthetase (n-C16:1) | CTP + H+ + 1,2-dihexadec-9-enoyl-sn-glycerol 3-phosphate → CDP-1,2-dihexadec-9-enoylglycerol + Diphosphate | cytosol | 2.7.7.41 | WP_075659195.1 or WP_075660364.1 | -
PGSA161: Phosphatidylglycerol synthase (n-C16:1) | CDP-1,2-dihexadec-9-enoylglycerol + Glycerol 3-phosphate → CMP + H+ + Phosphatidylglycerophosphate (dihexadec-9-enoyl, n-C16:1) | cytosol | 2.7.8.5 | WP_075658756.1 | -
PGPP161: Phosphatidylglycerol phosphate phosphatase (n-C16:1) | H2O + Phosphatidylglycerophosphate (dihexadec-9-enoyl, n-C16:1) → Phosphatidylglycerol (dihexadec-9-enoyl, n-C16:1) + Phosphate | cytosol | 3.1.3.27 | - | -
DAGK180: Diacylglycerol kinase (n-C18:0) | 1,2-Diacyl-sn-glycerol (dioctadecanoyl, n-C18:0) + ATP → ADP + H+ + 1,2-dioctadecanoyl-sn-glycerol 3-phosphate | cytosol | - | WP_075658935.1 | -
DASYN180: CDP-diacylglycerol synthetase (n-C18:0) | CTP + H+ + 1,2-dioctadecanoyl-sn-glycerol 3-phosphate → CDP-1,2-dioctadecanoylglycerol + Diphosphate | cytosol | 2.7.7.41 | WP_075659195.1 or WP_075660364.1 | -
PGSA180: Phosphatidylglycerol synthase (n-C18:0) | CDP-1,2-dioctadecanoylglycerol + Glycerol 3-phosphate → CMP + H+ + Phosphatidylglycerophosphate (dioctadecanoyl, n-C18:0) | cytosol | 2.7.8.5 | WP_075658756.1 | -
PGPP180: Phosphatidylglycerol phosphate phosphatase (n-C18:0) | H2O + Phosphatidylglycerophosphate (dioctadecanoyl, n-C18:0) → Phosphatidylglycerol (dioctadecanoyl, n-C18:0) + Phosphate | cytosol | 3.1.3.27 | - | -
DAGK181: Diacylglycerol kinase (n-C18:1) | 1,2-Diacyl-sn-glycerol (dioctadec-11-enoyl, n-C18:1) + ATP → ADP + H+ + 1,2-dioctadec-11-enoyl-sn-glycerol 3-phosphate | cytosol | - | WP_075658935.1 | -
DASYN181: CDP-diacylglycerol synthetase (n-C18:1) | CTP + H+ + 1,2-dioctadec-11-enoyl-sn-glycerol 3-phosphate → CDP-1,2-dioctadec-11-enoylglycerol + Diphosphate | cytosol | 2.7.7.41 | WP_075659195.1 or WP_075660364.1 | -
PGSA181: Phosphatidylglycerol synthase (n-C18:1) | CDP-1,2-dioctadec-11-enoylglycerol + Glycerol 3-phosphate → CMP + H+ + Phosphatidylglycerophosphate (dioctadec-11-enoyl, n-C18:1) | cytosol | 2.7.8.5 | WP_075658756.1 | -
PGPP181: Phosphatidylglycerol phosphate phosphatase (n-C18:1) | H2O + Phosphatidylglycerophosphate (dioctadec-11-enoyl, n-C18:1) → Phosphatidylglycerol (dioctadec-11-enoyl, n-C18:1) + Phosphate | cytosol | 3.1.3.27 | - | -
PSSA181: Phosphatidylserine syntase (n-C18:1) | CDP-1,2-dioctadec-11-enoylglycerol + L-Serine → CMP + H+ + Phosphatidylserine (dioctadec-11-enoyl, n-C18:1) | cytosol | 2.7.8.8 | - | -
PSD181: Phosphatidylserine decarboxylase (n-C18:1) | H+ + Phosphatidylserine (dioctadec-11-enoyl, n-C18:1) → CO2 + Phosphatidylethanolamine (dioctadec-11-enoyl, n-C18:1) | cytosol | 4.1.1.65 | - | -
LPLIPAL2A140: Lysophospholipase L2 (2-acylglycerophosphotidate, n-C14:0) | 2-tetradecanoyl-sn-glycerol 3-phosphate + H2O → Glycerol 3-phosphate + 2 H+ + Tetradecanoate (n-C14:0) | cytosol | 3.1.1.5 | - | -
G3PAT140: Glycerol-3-phosphate acyltransferase (C14:0) | Glycerol 3-phosphate + Myristoyl-ACP (n-C14:0ACP) → 1-tetradecanoyl-sn-glycerol 3-phosphate + Acyl carrier protein | cytosol | 2.3.1.15 | WP_075659185.1 | -
AGPAT140: 1-tetradecanoyl-sn-glycerol 3-phosphate O-acyltransferase (n-C14:0) | 1-tetradecanoyl-sn-glycerol 3-phosphate + Myristoyl-ACP (n-C14:0ACP) → Acyl carrier protein + 1,2-ditetradecanoyl-sn-glycerol 3-phosphate | cytosol | 2.3.1.51 | - | -
G3PAT160: Glycerol-3-phosphate acyltransferase (C16:0) | Glycerol 3-phosphate + Palmitoyl-ACP (n-C16:0ACP) → 1-hexadecanoyl-sn-glycerol 3-phosphate + Acyl carrier protein | cytosol | 2.3.1.15 | WP_075658838.1 or WP_075659185.1 | -
AGPAT160: 1-hexadecanoyl-sn-glycerol 3-phosphate O-acyltransferase (n-C16:0) | 1-hexadecanoyl-sn-glycerol 3-phosphate + Palmitoyl-ACP (n-C16:0ACP) → Acyl carrier protein + 1,2-dihexadecanoyl-sn-glycerol 3-phosphate | cytosol | 2.3.1.51 | - | -
G3PAT161: Glycerol-3-phosphate acyltransferase (C16:1) | Glycerol 3-phosphate + Cis-hexadec-9-enoyl-[acyl-carrier protein] (n-C16:1) → 1-hexadec-9-enoyl-sn-glycerol 3-phosphate + Acyl carrier protein | cytosol | 2.3.1.15 | WP_075658838.1 or WP_075659185.1 | -
AGPAT161: 1-hexadec-7-enoyl-sn-glycerol 3-phosphate O-acyltransferase (n-C16:1) | 1-hexadec-9-enoyl-sn-glycerol 3-phosphate + Cis-hexadec-9-enoyl-[acyl-carrier protein] (n-C16:1) → Acyl carrier protein + 1,2-dihexadec-9-enoyl-sn-glycerol 3-phosphate | cytosol | 2.3.1.51 | - | -
G3PAT180: Glycerol-3-phosphate acyltransferase (C18:0) | Glycerol 3-phosphate + Octadecanoyl-ACP (n-C18:0ACP) → 1-octadecanoyl-sn-glycerol 3-phosphate + Acyl carrier protein | cytosol | 2.3.1.15 | WP_075658838.1 or WP_075659185.1 | -
AGPAT180: 1-octadecanoyl-sn-glycerol 3-phosphate O-acyltransferase (n-C18:0) | 1-octadecanoyl-sn-glycerol 3-phosphate + Octadecanoyl-ACP (n-C18:0ACP) → Acyl carrier protein + 1,2-dioctadecanoyl-sn-glycerol 3-phosphate | cytosol | 2.3.1.51 | - | -
G3PAT181: Glycerol-3-phosphate acyltransferase (C18:1) | Glycerol 3-phosphate + Cis-octadec-11-enoyl-[acyl-carrier protein] (n-C18:1) → 1-octadec-11-enoyl-sn-glycerol 3-phosphate + Acyl carrier protein | cytosol | 2.3.1.15 | WP_075658838.1 or WP_075659185.1 | -
AGPAT181: 1-octadec-7-enoyl-sn-glycerol 3-phosphate O-acyltransferase (n-C18:1) | 1-octadec-11-enoyl-sn-glycerol 3-phosphate + Cis-octadec-11-enoyl-[acyl-carrier protein] (n-C18:1) → Acyl carrier protein + 1,2-dioctadec-11-enoyl-sn-glycerol 3-phosphate | cytosol | 2.3.1.51 | - | -
G3PD1: Glycerol-3-phosphate dehydrogenase (NAD) | Glycerol 3-phosphate + NAD+ ⇌ Dihydroxyacetone phosphate + H+ + NADH | cytosol | 1.1.1.94 | WP_075658836.1 | -
2AGPEAT140: 2-acyl-glycerophospho-ethanolamine acyltransferase (n-C14:0) | 2-Acyl-sn-glycero-3-phosphoethanolamine (n-C14:0) + ATP + Tetradecanoate (n-C14:0) → AMP + Phosphatidylethanolamine (ditetradecanoyl, n-C14:0) + Diphosphate | cytosol | - | - | -
LPLIPAL2A160: Lysophospholipase L2 (2-acylglycerophosphotidate, n-C16:0) | 2-hexadecanoyl-sn-glycerol 3-phosphate + H2O → Glycerol 3-phosphate + 2 H+ + Hexadecanoate (n-C16:0) | cytosol | 3.1.1.5 | - | -
2AGPEAT160: 2-acyl-glycerophospho-ethanolamine acyltransferase (n-C16:0) | 2-Acyl-sn-glycero-3-phosphoethanolamine (n-C16:0) + ATP + Hexadecanoate (n-C16:0) → AMP + Phosphatidylethanolamine (dihexadecanoyl, n-C16:0) + Diphosphate | cytosol | 2.3.1.40 | - | -
LPLIPAL2A161: Lysophospholipase L2 (2-acylglycerophosphotidate, n-C16:1) | 2-hexadec-9-enoyl-sn-glycerol 3-phosphate + H2O → Glycerol 3-phosphate + 2 H+ + Hexadecenoate (n-C16:1) | cytosol | - | - | -
2AGPEAT161: 2-acyl-glycerophospho-ethanolamine acyltransferase (n-C16:1) | 2-Acyl-sn-glycero-3-phosphoethanolamine (n-C16:1) + ATP + Hexadecenoate (n-C16:1) → AMP + Phosphatidylethanolamine (dihexadec-9enoyl, n-C16:1) + Diphosphate | cytosol | - | - | -
LPLIPAL2A180: Lysophospholipase L2 (2-acylglycerophosphotidate, n-C18:0) | 2-octadecanoyl-sn-glycerol 3-phosphate + H2O → Glycerol 3-phosphate + 2 H+ + Octadecanoate (n-C18:0) | cytosol | 3.1.1.5 | - | -
PGPP120pp: Phosphatidylglycerol phosphate phosphatase (periplasm, n-C14:0) | H2O + Phosphatidylglycerophosphate (didodecanoyl, n-C12:0) → Phosphatidylglycerol (didodecanoyl, n-C12:0) + Phosphate | periplasm | 3.1.3.27 | - | -
CLPNS120pp: Cardiolipin synthase (periplasmic, n-C12:0) | 2 Phosphatidylglycerol (didodecanoyl, n-C12:0) ⇌ Cardiolipin (tetradodecanoyl, n-C12:0) + Glycerol | periplasm | - | - | -
CLPNH120pp: Cardiolipin hydrolase (periplasm, n-C12:0) | Cardiolipin (tetradodecanoyl, n-C12:0) + H2O → H+ + 1,2-didodecanoyl-sn-glycerol 3-phosphate + Phosphatidylglycerol (didodecanoyl, n-C12:0) | periplasm | - | - | -
PAPA120pp: Phosphatidate phosphatase (periplasmic, n-C12:0) | H2O + 1,2-didodecanoyl-sn-glycerol 3-phosphate → 1,2-Diacyl-sn-glycerol (didodecanoyl, n-C12:0) + Phosphate | periplasm | - | - | -
CLPNS140pp: Cardiolipin synthase (periplasmic, n-C14:0) | 2 Phosphatidylglycerol (ditetradecanoyl, n-C14:0) ⇌ Cardiolipin (tetratetradecanoyl, n-C14:0) + Glycerol | periplasm | - | - | -
CLPNH140pp: Cardiolipin hydrolase (periplasm, n-C14:0) | Cardiolipin (tetratetradecanoyl, n-C14:0) + H2O → H+ + 1,2-ditetradecanoyl-sn-glycerol 3-phosphate + Phosphatidylglycerol (ditetradecanoyl, n-C14:0) | periplasm | - | - | -
PAPA140pp: Phosphatidate phosphatase (periplasmic, n-C14:0) | H2O + 1,2-ditetradecanoyl-sn-glycerol 3-phosphate → 1,2-Diacyl-sn-glycerol (ditetradecanoyl, n-C14:0) + Phosphate | periplasm | - | - | -
PLIPA1A140pp: Phospholipase A1 (phosphatidate, n-C14:0) (periplasm) | H2O + 1,2-ditetradecanoyl-sn-glycerol 3-phosphate → 2-tetradecanoyl-sn-glycerol 3-phosphate + Tetradecanoate (n-C14:0) | periplasm | 3.1.1.32 | - | -
CLPNS160pp: Cardiolipin synthase (periplasmic, n-C16:0) | 2 Phosphatidylglycerol (dihexadecanoyl, n-C16:0) ⇌ Cardiolipin (tetrahexadecanoyl, n-C16:0) + Glycerol | periplasm | - | - | -
CLPNH160pp: Cardiolipin hydrolase (periplasm, n-C16:0) | Cardiolipin (tetrahexadecanoyl, n-C16:0) + H2O → H+ + 1,2-dihexadecanoyl-sn-glycerol 3-phosphate + Phosphatidylglycerol (dihexadecanoyl, n-C16:0) | periplasm | - | - | -
PAPA160pp: Phosphatidate phosphatase (periplasmic, n-C16:0) | H2O + 1,2-dihexadecanoyl-sn-glycerol 3-phosphate → 1,2-Diacyl-sn-glycerol (dihexadecanoyl, n-C16:0) + Phosphate | periplasm | 3.1.3.4 | - | -
PLIPA1A160pp: Phospholipase A1 (phosphatidate, n-C16:0) (periplasm) | H2O + 1,2-dihexadecanoyl-sn-glycerol 3-phosphate → 2-hexadecanoyl-sn-glycerol 3-phosphate + Hexadecanoate (n-C16:0) | periplasm | 3.1.1.32 | - | -
CLPNS161pp: Cardiolipin synthase (periplasmic, n-C16:1) | 2 Phosphatidylglycerol (dihexadec-9-enoyl, n-C16:1) ⇌ Cardiolipin (tetrahexadec-9-enoyl, n-C16:1) + Glycerol | periplasm | - | - | -
CLPNH161pp: Cardiolipin hydrolase (periplasm, n-C16:1) | Cardiolipin (tetrahexadec-9-enoyl, n-C16:1) + H2O → H+ + 1,2-dihexadec-9-enoyl-sn-glycerol 3-phosphate + Phosphatidylglycerol (dihexadec-9-enoyl, n-C16:1) | periplasm | - | - | -
PAPA161pp: Phosphatidate phosphatase (periplasmic, n-C16:1) | H2O + 1,2-dihexadec-9-enoyl-sn-glycerol 3-phosphate → 1,2-Diacyl-sn-glycerol (dihexadec-9-enoyl, n-C16:1) + Phosphate | periplasm | - | - | -
PLIPA1A161pp: Phospholipase A1 (phosphatidate, n-C16:1) (periplasm) | H2O + 1,2-dihexadec-9-enoyl-sn-glycerol 3-phosphate → 2-hexadec-9-enoyl-sn-glycerol 3-phosphate + Hexadecenoate (n-C16:1) | periplasm | - | - | -
CLPNS180pp: Cardiolipin synthase (periplasmic, n-C18:0) | 2 Phosphatidylglycerol (dioctadecanoyl, n-C18:0) ⇌ Cardiolipin (tetraoctadecanoyl, n-C18:0) + Glycerol | periplasm | - | - | -
CLPNH180pp: Cardiolipin hydrolase (periplasm, n-C18:0) | Cardiolipin (tetraoctadecanoyl, n-C18:0) + H2O → H+ + 1,2-dioctadecanoyl-sn-glycerol 3-phosphate + Phosphatidylglycerol (dioctadecanoyl, n-C18:0) | periplasm | - | - | -
PAPA180pp: Phosphatidate phosphatase (periplasmic, n-C18:0) | H2O + 1,2-dioctadecanoyl-sn-glycerol 3-phosphate → 1,2-Diacyl-sn-glycerol (dioctadecanoyl, n-C18:0) + Phosphate | periplasm | - | - | -
PLIPA1A180pp: Phospholipase A1 (phosphatidate, n-C18:0) (periplasm) | H2O + 1,2-dioctadecanoyl-sn-glycerol 3-phosphate → 2-octadecanoyl-sn-glycerol 3-phosphate + Octadecanoate (n-C18:0) | periplasm | 3.1.1.32 | - | -
CLPNS181pp: Cardiolipin synthase (periplasmic, n-C18:1) | 2 Phosphatidylglycerol (dioctadec-11-enoyl, n-C18:1) ⇌ Cardiolipin (tetraoctadec-11-enoyl, n-C18:1) + Glycerol | periplasm | - | - | -
CLPNH181pp: Cardiolipin hydrolase (periplasm, n-C18:1) | Cardiolipin (tetraoctadec-11-enoyl, n-C18:1) + H2O → H+ + 1,2-dioctadec-11-enoyl-sn-glycerol 3-phosphate + Phosphatidylglycerol (dioctadec-11-enoyl, n-C18:1) | periplasm | - | - | -
PAPA181pp: Phosphatidate phosphatase (periplasmic, n-C18:1) | H2O + 1,2-dioctadec-11-enoyl-sn-glycerol 3-phosphate → 1,2-Diacyl-sn-glycerol (dioctadec-11-enoyl, n-C18:1) + Phosphate | periplasm | - | - | -
PGPP140pp: Phosphatidylglycerol phosphate phosphatase (periplasm, n-C14:0) | H2O + Phosphatidylglycerophosphate (ditetradecanoyl, n-C14:0) → Phosphatidylglycerol (ditetradecanoyl, n-C14:0) + Phosphate | periplasm | - | - | -
PGPP160pp: Phosphatidylglycerol phosphate phosphatase (periplasm, n-C16:0) | H2O + Phosphatidylglycerophosphate (dihexadecanoyl, n-C16:0) → Phosphatidylglycerol (dihexadecanoyl, n-C16:0) + Phosphate | periplasm | 3.1.3.27 | - | -
PGPP161pp: Phosphatidylglycerol phosphate phosphatase (periplasm, n-C16:1) | H2O + Phosphatidylglycerophosphate (dihexadec-9-enoyl, n-C16:1) → Phosphatidylglycerol (dihexadec-9-enoyl, n-C16:1) + Phosphate | periplasm | 3.1.3.27 | - | -
PGPP180pp: Phosphatidylglycerol phosphate phosphatase (periplasm, n-C18:0) | H2O + Phosphatidylglycerophosphate (dioctadecanoyl, n-C18:0) → Phosphatidylglycerol (dioctadecanoyl, n-C18:0) + Phosphate | periplasm | 3.1.3.27 | - | -
PGPP181pp: Phosphatidylglycerol phosphate phosphatase (periplasm, n-C18:1) | H2O + Phosphatidylglycerophosphate (dioctadec-11-enoyl, n-C18:1) → Phosphatidylglycerol (dioctadec-11-enoyl, n-C18:1) + Phosphate | periplasm | 3.1.3.27 | - | -
PLIPA1E120pp: Phospholipase A1 (phosphatidylethanolamine, n-C12:0) (periplasm) | H2O + Phosphatidylethanolamine (didodecanoyl, n-C12:0) → 2-Acyl-sn-glycero-3-phosphoethanolamine (n-C12:0) + Dodecanoate (n-C12:0) + H+ | periplasm | - | - | -
PLIPA1E140pp: Phospholipase A1 (phosphatidylethanolamine, n-C14:0) (periplasm) | H2O + Phosphatidylethanolamine (ditetradecanoyl, n-C14:0) → 2-Acyl-sn-glycero-3-phosphoethanolamine (n-C14:0) + H+ + Tetradecanoate (n-C14:0) | periplasm | - | - | -
PLIPA1E141pp: Phospholipase A1 (phosphatidylethanolamine, n-C14:1) (periplasm) | H2O + Phosphatidylethanolamine (ditetradec-7-enoyl, n-C14:1) → 2-Acyl-sn-glycero-3-phosphoethanolamine (n-C14:1) + H+ + Tetradecenoate (n-C14:1) | periplasm | - | - | -
PLIPA1E160pp: Phospholipase A1 (phosphatidylethanolamine, n-C16:0) (periplasm) | H2O + Phosphatidylethanolamine (dihexadecanoyl, n-C16:0) → 2-Acyl-sn-glycero-3-phosphoethanolamine (n-C16:0) + H+ + Hexadecanoate (n-C16:0) | periplasm | 3.1.1.32 | - | -
PLIPA1E161pp: Phospholipase A1 (phosphatidylethanolamine, n-C16:1) (periplasm) | H2O + Phosphatidylethanolamine (dihexadec-9enoyl, n-C16:1) → 2-Acyl-sn-glycero-3-phosphoethanolamine (n-C16:1) + H+ + Hexadecenoate (n-C16:1) | periplasm | - | - | -
PLIPA2E181pp: Phospholipase A2 (phosphatidylethanolamine, n-C18:1) (periplasm) | H2O + Phosphatidylethanolamine (dioctadec-11-enoyl, n-C18:1) → 1-Acyl-sn-glycero-3-phosphoethanolamine (n-C18:1) + H+ + Octadecenoate (n-C18:1) | periplasm | - | - | -
LPLIPAL1E181pp: Lysophospholipase L1 (2-acylglycerophosphoethanolamine, n-C18:1) (periplasm) | 1-Acyl-sn-glycero-3-phosphoethanolamine (n-C18:1) + H2O → Sn-Glycero-3-phosphoethanolamine + H+ + Octadecenoate (n-C18:1) | periplasm | - | - | -